Geraniol degradation in Acinetobacter beijerinckii CIP 110307
Subsystem of 1217648.3 (emmamglass/ProbioticsAndWomensHealth), a genome-scale metabolic model of Acinetobacter beijerinckii CIP 110307. It holds 10 reactions and 15 genes.
The model file names no subsystems; reactions are grouped by the subsystem or pathway that their identifiers have in BiGG, VMH, KEGG or MetaCyc, so a group may be only a fragment of its pathway.
Gene identifiers with a prefix, such as tmc:LMI_2021, appear to be sequence matches in KEGG and can belong to other species.

1. 3-hydroxy-5-methylhex-4-enoyl-CoA hydro-lyase, EC 4.2.1.-, 4.2.1.17
   (2E)-5-Methylhexa-2,4-dienoyl-CoA + H2O <-> 3-Hydroxy-5-methylhex-4-enoyl-CoA  (cytosol)
   Genes: tmc:LMI_2021 or palg:HFP57_05665 or ahl:AHTJS_11815 or ahl:AHTJS_16230 or ajn:BVL33_14410 or ads:FPL17_12680

2. 3-hydroxy-5-methylhex-4-enoyl-CoA:NAD+ oxidoreductase, EC 1.1.1.35
   NAD + 3-Hydroxy-5-methylhex-4-enoyl-CoA <-> 5-Methyl-3-oxo-4-hexenoyl-CoA + NADH + H+  (cytosol)
   Genes: ajn:BVL33_14410 or ads:FPL17_12680

3. 3-methylcrotonyl-CoA:acetyl-CoA C-acyltransferase, EC 2.3.1.-, 2.3.1.16
   5-Methyl-3-oxo-4-hexenoyl-CoA + CoA <-> Acetyl-CoA + Dimethylacryloyl-CoA  (cytosol)
   Genes: ads:FPL17_12685 or ahl:AHTJS_06180

4. 7-methyl-3-oxo-6-octenoyl-CoA:acetyl-CoA C-acyltransferase, EC 2.3.1.-, 2.3.1.16
   7-Methyl-3-oxo-6-octenoyl-CoA + CoA <-> 5-Methylhex-4-enoyl-CoA + Acetyl-CoA  (cytosol)
   Genes: ads:FPL17_12685 or ahl:AHTJS_06180

5. 3-(4-Methylpent-3-en-1-yl)-pent-2-enedioyl-CoA hydro-lyase, EC 4.2.1.57
   3-Hydroxy-3-(4-methylpent-3-en-1-yl)glutaryl-CoA <-> Isohexenyl-glutaconyl-CoA + H2O  (cytosol)
   Genes: ahl:AHTJS_02680

6. geranoyl-CoA:carbon-dioxide ligase (ADP-forming), EC 6.4.1.5
   Geranoyl-CoA + ATP + H2CO3 -> ADP + Phosphate + H+ + Isohexenyl-glutaconyl-CoA  (cytosol)
   Genes: ahl:AHTJS_02670 or ajn:BVL33_14905

7. rxn07876, EC 1.2.1.-
   (R)-(+)-Citronellal + H2O + NAD <-> Citronellate + NADH + 2 H+  (cytosol)
   Genes: ahl:AHTJS_06345 or ads:FPL17_17105

8. citronellyl-CoA ligase, EC 6.2.1.-
   Citronellate + ATP + CoA -> Citronellyl-CoA + PPi + AMP + H+  (cytosol)
   Genes: ads:FPL17_12195

9. rxn07885, EC 1.2.1.-
   (S)-(-)-Citronellal + H2O + NAD <-> NADH + 2 H+ + Citronellate  (cytosol)
   Genes: ahl:AHTJS_06345 or ads:FPL17_17105

10. 3-Hydroxy-3-(4-Methylpent-3-En-1-Yl)Glutaryl-Coa Acetate-Lyase (7-Methyl-3-Oxooct-6-Enoyl-Coa-Forming), EC 4.1.3.26, 4.1.3.4
   3-Hydroxy-3-(4-methylpent-3-en-1-yl)glutaryl-CoA <-> 7-Methyl-3-oxo-6-octenoyl-CoA + Acetate  (cytosol)
   Genes: ajn:BVL33_09840